GCA_000024265.1 (dienerlab/2026_strain_course): UDP-N-acetyl-alpha-D-mannosaminouronate biosynthesis
Organism: an organism or community that the file does not name
4 reactions and 3 genes.

1. UDP-N-acetyl-D-glucosamine 2-epimerase, EC 5.1.3.14
   H2O + UDP-N-acetylglucosamine => UDP + N-Acetyl-D-mannosamine  (cytosol)
   Genes: CP001726_1_1599 or CP001726_1_2436

2. UDP-N-acetyl-D-glucosamine 2-epimerase, EC 5.1.3.14
   UDP-N-acetylglucosamine <=> UDP-N-acetyl-D-mannosamine  (cytosol)
   Genes: CP001726_1_1599 or CP001726_1_2436

3. N-acetyl-D-mannosamine N-acetylmannosaminohydrolase, EC 5.1.3.14
   H2O + UDP-N-acetyl-D-mannosamine => UDP + N-Acetyl-D-mannosamine  (cytosol)
   Genes: CP001726_1_1599 or CP001726_1_2436

4. UDP-N-acetyl-D-mannosamine:NAD+ 1-oxidoreductase, EC 1.1.1.336
   H2O + 2 NAD + UDP-N-acetyl-D-mannosamine <=> 3 H+ + 2 NADH + UDP-N-acetyl-D-mannosaminouronate  (cytosol)
   Genes: CP001726_1_637